One subsystem of AGORA2 Escherichia coli STEC 7v, a genome-scale metabolic model of Escherichia coli STEC 7v, version 2.01: 575 reactions and 103 genes.

reaction | equation | compartment | EC | gene rule | PMID
Demand for ATP, Cytosolic | ATP + H2O -> ADP + H+ + phosphate | cytosol | - | - | -
DNA replication | -> DNA replication | cytosol | - | ECSTEC7V_RS13450 and ECSTEC7V_RS18315 and ECSTEC7V_RS23295 and ECSTEC7V_RS18565 and unknown genes and ECSTEC7V_RS01060 and ECSTEC7V_RS21935 and unknown genes and (ECSTEC7V_RS24000 or ECSTEC7V_RS04750) and unknown gene and ECSTEC7V_RS03945 and ECSTEC7V_RS14650 and ECSTEC7V_RS18365 and ECSTEC7V_RS21940 and ECSTEC7V_RS07120 and ECSTEC7V_RS02845 and ECSTEC7V_RS09075 and ECSTEC7V_RS21925 and ECSTEC7V_RS22565 | -
Protein biosynthesis | -> Protein biosynthesis | cytosol | - | ECSTEC7V_RS19830 and ECSTEC7V_RS15930 and ECSTEC7V_RS19745 and (ECSTEC7V_RS19735 or ECSTEC7V_RS01915) and ECSTEC7V_RS19765 and ECSTEC7V_RS19775 and ECSTEC7V_RS05670 and ECSTEC7V_RS10525 and ECSTEC7V_RS23590 and ECSTEC7V_RS19725 and ECSTEC7V_RS19365 and ECSTEC7V_RS21515 and ECSTEC7V_RS21945 and ECSTEC7V_RS19710 and ECSTEC7V_RS19800 and ECSTEC7V_RS14520 and ECSTEC7V_RS10115 and ECSTEC7V_RS19835 and ECSTEC7V_RS19825 and ECSTEC7V_RS19880 and ECSTEC7V_RS19755 and ECSTEC7V_RS18560 and ECSTEC7V_RS19040 and ECSTEC7V_RS15945 and ECSTEC7V_RS23595 and ECSTEC7V_RS19840 and ECSTEC7V_RS19750 and ECSTEC7V_RS21000 and ECSTEC7V_RS00250 and ECSTEC7V_RS19820 and ECSTEC7V_RS25015 and ECSTEC7V_RS21005 and ECSTEC7V_RS24715 and ECSTEC7V_RS19845 and ECSTEC7V_RS00985 and ECSTEC7V_RS15425 and ECSTEC7V_RS19815 and unknown gene and ECSTEC7V_RS03955 and ECSTEC7V_RS19780 and ECSTEC7V_RS19150 and ECSTEC7V_RS00235 and ECSTEC7V_RS23600 and ECSTEC7V_RS19785 and ECSTEC7V_RS10510 and ECSTEC7V_RS05860 and unknown gene and ECSTEC7V_RS12600 and ECSTEC7V_RS01080 and ECSTEC7V_RS19730 and ECSTEC7V_RS10515 and ECSTEC7V_RS19885 and ECSTEC7V_RS24700 and ECSTEC7V_RS19770 and ECSTEC7V_RS19760 and ECSTEC7V_RS19370 and ECSTEC7V_RS24710 and ECSTEC7V_RS19675 and ECSTEC7V_RS19805 and unknown gene and ECSTEC7V_RS19790 and ECSTEC7V_RS21510 and ECSTEC7V_RS10540 and ECSTEC7V_RS19720 and ECSTEC7V_RS16410 and ECSTEC7V_RS10530 and ECSTEC7V_RS03185 and unknown gene and (ECSTEC7V_RS24335 or ECSTEC7V_RS17570) and (ECSTEC7V_RS01920 or ECSTEC7V_RS23300) and ECSTEC7V_RS19810 and ECSTEC7V_RS09025 and ECSTEC7V_RS11395 and ECSTEC7V_RS20075 and ECSTEC7V_RS19145 and ECSTEC7V_RS11345 and ECSTEC7V_RS19795 | -
RNA transcription | -> RNA transcription | cytosol | - | unknown gene and ECSTEC7V_RS15935 and ECSTEC7V_RS21950 and ECSTEC7V_RS13915 and unknown gene and ECSTEC7V_RS00090 and ECSTEC7V_RS15710 and ECSTEC7V_RS23605 and unknown gene and ECSTEC7V_RS18515 and ECSTEC7V_RS19715 and ECSTEC7V_RS23610 and ECSTEC7V_RS18570 | -
Boundary reactions, cytosol, leaves the system: 4-Hydroxy-benzyl alcohol; 5-deoxyribose; 5-Methylthio-D-ribose; S-Adenosyl-4-methylthio-2-oxobutanoate; glycolaldehyde; Hydroquinone; Sodium; Biotin; 5-Deoxyadenosine; glycine betaine; KDO(2)-lipid IV(A) with laurate; [ThiS protein].
Boundary reactions, cytosol, both ways: 4,5-dihydroxy-2,3-pentanedione; Produced biomass; Peptidoglycan polymer (n-1 subunits); 5,6-Dimethylbenzimidazole; Sulfur; Thiocarboxy-[ThiS protein].
Boundary reactions, extracellular space, both ways: 1,5-Diaminopentane; 1-hydroxy S-ibuprofen; 1-hydroxy S-ibuprofen-glucuronide; 1-OH-midazolam-glucuronide; 1-OH-midazolam; 2-Dehydro-3-deoxy-D-gluconate; 2-Demethylmenaquinone 8; 2-hydroxy-atorvastatin-acid / ortho-hydroxy-atorvastatin acid; 2-hydroxy-atorvastatin-acyl-glucuronide; 2-hydroxy-atorvastatin-lactone / ortho-hydroxy-atorvastatin lactone; 2-hydroxy-atorvastatin-lactone-glucuronide; 2-hydroxy-S-ibuprofen; 2-hydroxy S-ibuprofen-glucuronide; 2-Hydroxyphenylacetate; 2-Oxobutanoate; 2-Hydroxycarbamazepine; 2-Hydroxy Carbamazepine Glucuronide; 2-Hydroxymetronidazole; 2-Hydroxymetronidazole Glucuronide; L-dopa; 3-hydroxy S-ibuprofen; 3-hydroxy S-ibuprofen-glucuronide; 3-methoxy-acetaminophen; 3-Hydroxycarbamazepine; 3-Hydroxy Carbamazepine Glucuronide; 3-Hydroxydesloratadine; 3-Hydroxydesloratadine Glucuronide; 3-Hydroxy N-Desethylamiodarone (3-Hydroxy_MDEA) (M8); 3-Hydroxy N-Desethylamiodarone Glucuronide (3-Hydroxy_MDEA_Glc) (M15); 3-Hydroxymorphinan; 3-Hydroxymorphinan O-Glucuronide; 4-Aminobutanoate; 4-Aminobenzoate; 4-Dehydroxytempol; 4-Dehydroxytempol 1-O-Glucuronide; 4-OH-midazolam-glucuronide; 4-Hydroxydiclofenac; 4-Hydroxydiclofenac Glucuronide; 4-Hydroxybenzyl Ketoprofen; 4-Hydroxybenzyl Ketoprofen Glucuronide; 4-Hydroxy Levamisole (M1); 4-Hydroxy Levamisole Glucuronide; 4-Hydroxymethamphetamine; 4-Hydroxymethamphetamine Glucuronide; 4-Hydroxypropanolol; 4-Hydroxypropranolol Glucuronide; 4-Hydroxytriazolam; 4-Hydroxy Triazolam Glucuronide; 4-Hydroxyvoriconazole; 4-Hydroxyvoriconazole Glucuronide; 4-OH-midazolam; 5-Aminosalicylic Acid (Mesalamine); 5-Fluorouracil; 5-Methyltetrahydrofolate; 5-Hydroxy-Sulfapyridine; 5-Hydroxy-Sulfapyridine-O-Glucuronide; 5-hydroxy-fluvastatin; 5-hydroxy-fluvastatin-glucuronide; 6-beta-OH-gliclazide; 6-beta-OH-gliclazide-glucuronide; 6-hydroxy-fluvastatin; 6-hydroxy-fluvastatin-glucuronide; 7-Aminoclonazepam; 7-beta-OH-gliclazide; 7-beta-OH-gliclazide-glucuronide; 7-Dehydrochenodeoxycholate; 3alpha,12alpha-Dihydroxy-7-oxo-5beta-cholanate; 7-hydroxy-Efavirenz; 7-hydroxy-Efavirenz Glucuronide; 8,14-Dihydroxyefavirenz; 8,14-Dihydroxyefavirenz Glucuronide; 8-hydroxy-Efavirenz; 8-hydroxy-Efavirenz Glucuronide; chenodeoxycholate; L-cysteate(1-); N-Hydroxylated Phenacetin; N-Hydroxylated Phenacetin Glucuronide; R-6-Hydroxywarfarin; R-6-Hydroxywarfarin Glucuronate; R-7-Hydroxywarfarin; R-7-Hydroxy Warfarin Glucuronate; R-8-Hydroxywarfarin; R-8-Hydroxywarfarin Glucuronate; S-4-Hydroxywarfarin; S-4-Hydroxywarfarin Glucuronate; S-6-Hydroxywarfarin; S-6-Hydroxywarfarin Glucuronate; Acetate; N-Acetyl-5-Aminosalicylic Acid; Acetyl 4-Aminobenzoylglycine; Acetyl 4-Aminobenzoylglycine Glucuronide; Acetoacetate; Acetaldehyde; N-acetyl-D-glucosamine; N-Acetylisoniazid; acetaminophen/ paracetamol; Acetaminophen Glucuronide; Acetaminophen glucuronide; Adenosine; Adenosylcobalamin; 2-Oxoglutarate; D-alanine; L-alanine; L-alanyl-L-aspartate; L-alanyl-L-glutamine; L-alanyl-L-glutamate; L-alanylglycine; L-alanyl-L-histidine; L-alanyl-L-leucine; L-alanyl-L-threonine; Allantoin; 4-Hydroxyalprazolam; 4-Hydroxyalprazolam Glucuronide; Alpha-Hydroxyalprazolam; Alpha-Hydroxyalprazolam Glucuronide; Desmethylalfentanil (AM14); Desmethylalfentanil Glucuronide (AM14 Glucuronide); AM1c (cyclosporine); AM1c-glucuronide (cyclosporine); N-(4-Hydroxyphenyl)Propanamide (AM5); N-(4-Hydroxyphenyl)Propanamide Glucuronide (AM5 Glucuronide); Desmethylnoralfentanil (AM6); Desmethylnoralfentanil Glucuronide (AM6 Glucuronide); Amiodarone; Carboxylamiodarone (M12); Carboxylamiodarone Glucuronide (M19); Amiodarone Glucuronide (M16); 4-Aminobenzoylglycine; 4-Aminobenzoylglycine Glucuronide; Oxidation Product Of M3 M6; Amantadine M6 Glucuronide; 7-Amino Nitrozepam; L-arabinose; Arbutin; L-arginine; L-asparagine; arsenite; arsenate; L-aspartate; atorvastatin-acid; atorvastatin-acyl-glucuronide / G2; atorvastatin-ether-glucuronide -G1; atorvastatin-lactone; atorvastatin-lactone-ether-glucuronide / G3; (Bis-(P-Hydroxyphenyl)-Pyridyl-2-Methane; Bis-(P-Hydroxy-Phenyl)-Pyridyl-2-Methane Glucuronide; BILR 355; BILR M10; BILR M12; BILR M14.
Boundary reactions, extracellular space, both ways: BILR M15; BILR M16; BILR M7; Bosentan; Bosentan Glucuronide; Biotin; Butyrate; butanesulfonate; benzoate; Benzoic Acid Glucuronide; Benzamide; calcium(2+); S-carboxy ibuprofen; S-carboxy ibuprofen glucuronide; Cob(I)alamin; Cob(II)alamin; Carbamazepine; Carbamazepine Glucuronide; Cadmium; CD6168; CD6168 Glucuronide; L-cysteinylglycine; Chloramphenicol; Chloramphenicol 3-Glucuronide; Choline; Cholate; Citrate; Chloride; Celecoxib; Carboxycelecoxib; Carboxycelecoxib Glucuronide; Celecoxib Glucuronide; Clopidogrel Carboxylic Acid; Clopidogrel Acyl-Beta-D-Glucuronide; Carbon dioxide; Co2+; L-Carnitine; cerivastatin-M1; cerivastatin-M23; cytosine; crotonobetaine; Cu2+; cerivastatin-M1-glucuronide; cerivastatin-M23-glucuronide; Cyanate; Cytidine; Clonazepam; Deaminated Amiodarone (M5); Deaminated Amiodarone Glucuronide (M14); 2-deoxyadenosine; Diclofenac; Diclofenac Acyl Glucuronide; Deoxycytidine; Di-N-Desethylamiodarone (DDEA); Di-N-Desethylamiodarone Glucuronide Conjugate (DDEA_Glc); Desmethylastemizole; Desmethylastemozole Glucuronide; Gemcitabine; 2,2-Difluorodeoxyuridine; Deoxyguanosine; 5,6-Dihydro-5-fluorouracil; 3-(2,3-Dihydroxyphenyl)propanoate; Digoxin; Digoxin 16-Glucuronide; Deoxyinosine; Deleobuvir; Deleobuvir Glucuronide; Dimethylamine; Dimethyl sulfide; Dimethyl sulfoxide; 5-O-Desmethyl Donepezil; 6-O-Desmethyldonepezil; Donepezil Metabolite M11; Donepezil Metabolite M12; Donepezil Metabolite M13; Donepezil Metabolite M14; Donepezil Metabolite M9; Etravarine Dihydroxylated (M4, M5, M6); Etravarine Dihydroxylated Glucuronide; Dihydroxyvoriconazole; Dihydroxyvoriconazole Glucuronide; Dopamine; 2-deoxy-D-ribose; Deoxyuridine; Dextrorphan; Dextrorphan O-Glucuronide; Efavirenz; Efavirenz Glucuronide; Eltrombopag; Eltrombopag Glucuronide (M2); Eltrombopag M3 (Glucuronide Conjugate); Eltrombopag M4 (Glucuronide Conjugate); Estradiol c; 17beta-estradiol 3-glucosiduronic acid; Estriol c; 16-Glucuronide-estriol; Estrone cytosol; estrone 3-glucosiduronic acid; Ethanolamine; ethanesulfonate; Ethanol; Ezetimibe; Ezetimibe Glucuronide; formaldehyde; 5-Fluorocytosine; Fe2+; Fe3+; Ferrichrome; Folate; Formate; D-Fructose; D-Fructuronate; L-Fucose 1-phosphate; Fumarate; fluvastatin; fluvstatin-glucuronide; des-isopropyl-dihydro-fluvastatin-tetranor; des-isopropyl-dihydro-fluvastatin-tetranor-glucuronide; D-Glucose 6-phosphate; D-Galactose; D-Galactarate; D-Galactonate; galactitol; D-Galacturonate; D-Glucosamine; gamma-butyrobetaine; glucuronide-conjugate of 3-methoxy-acetaminophen; D-glucose; D-gluconate; D-glucarate(2-); D-glucuronate; L-glutamine; Galantamine; Galantamine Glucuronide; L-glutamate; Glycine; Glycyl-L-asparagine; Glycyl-L-aspartate; glycine betaine; Glycerol; Glycerol 3-phosphate; glycolate; Gly-Cys; Glycyl-L-glutamine; Glycyl-L-glutamate; Glycylleucine; Glycyl-L-methionine; Glycylphenylalanine; Glycylproline; Glycyl-L-tyrosine.
Boundary reactions, extracellular space, both ways: Gemfibrozil; Gemfibrozil 1-O-Beta-Glucuronide; Gemfibrozil M1 (4-Ring Hydroxylated Metabolite); Gemfibrozil M2 (Benzyl Alcohol Metabolite); Gemfibrozil M3 (Benzoic Acid Metabolite); M3 Glucuronide; M2 Glucuronide; M1 Glucuronide; Guanosine; glucuronide-thiomethyl-acetaminophen conjugate; proton; Hydrogen; Water; Hexadecanoate (n-C16:0); hexanesulfonate; Hg2+; L-histidine; Hesperetin; Hesperetin 3,7-Diglucuronide; Hesperetin 3-O-Glucuronide (Aglycone Of Hesperidin); Hesperetin 3-O-Sulfate; Hesperetin 3-O-Glucuronide 7-Sulfate; Hesperetin 7-O-Glucuronide (Aglycone Of Hesperidin); Hesperetin 7-O-Sulfate; Hesperetin 7-O-Glucuronide 3-Sulfate; Hypoxanthine; ibuprofen-S; ibuprofen acyl glucuronide; L-Idonate; L-isoleucine; Indomethacin; Indomethacin Glucuronide; indole-3-acetate; Indole; Inosine; Indinavir; Indanyl Glucuronide M1; Isethionic acid; Isoniazid; Isosorbide 5-Mononitrate; Isosorbide 5-Mononitrate 2-Beta-D-Glucuronide; potassium; Ketoprofen (2-(3-Benzoylphenyl)Propionic Acid); Ketoprofen Glucuronide; D-lactate; L-lactate; Lactulose; Lactose; L-leucine; Losartan-E3174/ losartan-M6; Losartan; Losartan-N1-glucuronide; Losartan-M4 (glucuronide derivative); Losartan-N2-glucuronide / Losartan-M7; L-lysine; L-malate; Maltose; Maltohexaose; maltotriose; D-Mannose; D-Mannose 6-phosphate; mannotriose (beta-1,4); Midazolam; Midazolam Glucuronide; Midazolam-Glucuronide; methanol; D-Methionine; L-methionine; L-methionyl-L-alanine; L-methionine-R-sulfoxide; L-Methionine Sulfoxide; magnesium; Misonidazole; Misonidazole Glucuronide; Mn2+; D-Mannitol; 3-(n-Morpholino)Propanesulfonic Acid; Menaquinone 7; Menaquinone 8; Morphine; Morphine 3-Glucuronide; Morphine 6-Glucuronide; methanesulfonate; Metronidazole; Metronidazole Beta-D-Glucuronide; Sodium; Nicotinate; Nicotinamide; Nitrosochloramphenicol; Ammonium; NMN; Nitrite; Nitrate; Nisoldipine (M5); Nisoldipine (M5) Glucuronide; Norverapamil; Norverapamil Glucuronide; Nitrazepam, Benzalin, Neozepam; O2; octadecanoate (n-C18:0); O-Desmethylepigalantamine; O-Desmethylepigalantamine Glucuronide; O-Desmethylgalantamine; O-Desmethylgalantamine Glucuronide; Etravarine Monohydroxylated (M1, M2, M3); Etravarine Monohydroxylated Glucuronide (M7); P-Hydroxyphenobarbital; Phenobarbital O-Glucuronide; Ornithine; phenylacetate; Lead; p-Cresol; L-phenylalanine; Protoheme; p-hydroxyphenylpropionic acid; 3-(3-Hydroxyphenyl)Propionate Glucuronide; Phenacetin Glucuronide; hydrogenphosphate; Pimelate; (R)-Pantothenate; Propionate; Diphosphate; Phenylpropanoate; L-proline; Probenecid; Probenecid Acyl Beta-D-Glucuronide; Prontosil; Prontosil Glucuronide; Propranolol; Propranolol Glucuronide; Paroxetine Mi; Paroxetine Mii; Paroxetine Mii Glucuronide; Paroxetine Mi Glucuronide; Putrescine; pitavastatin; pitavastatin-glucuronide; pravastatin; pravastatin glucuronide; Pyridoxamine; Pyridoxal; Pyridoxine; Ubiquinone-8; R406; Lactam N-Glucuronide Of R406; R529; Glucuronide R529; R788 (Fostamatinib); Regorafenib; regorafenib-N-ß-glucuronide.
Boundary reactions, extracellular space, both ways: Repaglinide; Repaglinide Acyl-Beta-D-Glucuronide; D-ribose; Riboflavin; L-Rhamnose; SKF 104557 (N-Despropyl Ropinirole); SKF 104557 Carbamyl Glucuronide; SKF 96990; SKF 96990 Glucuronide; Hydroxy Ropinirole; SKF 89124 Glucuronide; rosuvastatin; rosuvastatin-glucuronide; Salicin; Sb-611855 (Intermediate Of M3); Sb_Y (Intermediate Of M4); D-glucitol; SCH 488128; SCH 57871; SCH 57871 Glucuronide; selenate; selenite; D-serine; L-serine; Nw 1689 (N-Dealkylated Safinamide); Nw 1689 Acyl Glucuronide; Sulfathiazole; Sulfathiazole Glucuronide; Siroheme; simvastatin-acyl-glucuronide; 2-Sulfamoylacetylphenol; 2-Sulfamoylacetylphenol Glucuronide; simvastatin dihydroxy acid form; SN-38; SN38 glucuronide; sulfate; Spermidine; Sulfinpyrazone; Sulfinpyrazone Glucuronide; Sulfinpyrazone Sulfone; Sulfinpyrazone Sulfone Glucuronide; Sitagliptin; Sitagliptin M3 (Ether Glucuronide Conjugate Of A Hydroxylated Derivative); Sitagliptin M4 (N-Carbomyl Glucuronide Conjugate); Succinate; Sucrose; sulfoacetate; D-Tagaturonate; N-(2-Methyl-3-Chlorophenyl)-Anthranilic Acid; Taurine; Troglitazone; Troglitazone Glucuronide; 5,6,7,8-Tetrahydrofolate; Thiamin; L-threonine; thiomethyl-sulphoxide-conjugate-acetaminophen; Thymidine; Tolfenamic Acid; Tolfenamic Acid 1A; Tolfenamic Acid 1B; Tolfenamic Acid 1X; Tolfenamic Acid 2; Tolfenamic Acid 2A; Tolfenamic Acid 3; Tolfenamic Acid 4; N-(2-Hydroxymethyl-3-Chlorophenyl)-Anthranilic Acid; N-(2-Hydroxymethyl-3-Chloro-4-Hydroxyphenyl)-Anthranilic Acid; N-(2-Formyl-3-Chlorophenyl) Anthranilic Acid; N-(2-Methyl-3- Chloro-4-Hydroxyphenyl)-Anthranilic Acid; Tolfenamic Acid M4A; N-(2-Methyl-3-Chloro-5-Hydroxyphenyl)-Anthranilic Acid; Tolfenamic Acid M5A; Tolfenamic Acid M5B; N-(2-Carboxy-3-Chlorophenyl)-Anthranilic Acid; N-(2-Methyl-3-Chloro-4-Metoxyphenyl)-Anthranilic Acid; Telmisartan; Telmisartan Glucuronide; trimethylamine; thiomethyl-conjugate-acetaminophen; Trimethylamine N-oxide; Tolcapone; Tolcapone N-Acetyl Amino Metabolite; Tolcapone N-Acetyl Amino Glucuronide; Tolcapone Amine Derivative; Tolcapone Amine Glucuronide; Tolcapone 3-Beta-D-Glucuronide; Tempol 1-O-Glucuronide And 4-O-Glucoside; Tempol 4-O-Glucoside; Tempol 4-O-Glucuronide; Tempol Hydroxylamine; Trehalose; L-tryptophan; thiomethyl-sulphoxide-acetaminophen-glucuronide; thiosulfate(2-); tetradecanoate (n-C14:0); L-tyrosine; uracil; Uridine; L-valine; Xanthine; xanthosine; aldehydo-D-xylose; Zinc.

Subsystem: Exchange/demand reaction